AGORA2 Helicobacter pylori HP250AFii: NAD metabolism
Organism: Helicobacter pylori HP250AFii
16 reactions and 12 genes.
Reactions are grouped by the subsystem they have in other AGORA2 strains.

reaction | equation | compartment | EC | gene rule | PMID
NAD diphosphatase | H2O + NAD+ => AMP + 2 H+ + NMN | cytoplasm | 3.6.1.22, 3.6.1.9 | WP_025448408.1 | -
nicotinamide-nucleotide adenylyltransferase | ATP + H+ + NMN => NAD+ + Diphosphate | cytoplasm | 2.7.7.1, 2.7.7.18 | HMPREF1438_RS07145 | -
NMN phosphatase | ADP + H+ + NMN => ATP + N-Ribosylnicotinamide | cytoplasm | 3.1.3.2 | HMPREF1438_RS00715 or WP_049913471.1 | -
Purine-Nucleoside Phosphorylase | phosphate + N-Ribosylnicotinamide <=> H+ + Nicotinamide + alpha-D-Ribose 1-phosphate | cytoplasm | 2.4.2.-, 2.4.2.1 | HMPREF1438_RS03330 or WP_001949649.1 | -
nicotinamidase | H2O + Nicotinamide => Nicotinate + Ammonium | cytoplasm | 3.5.1.19 | - | -
NAPRTase | H+ + Nicotinate + 5-Phospho-alpha-D-ribose 1-diphosphate => Nicotinate D-ribonucleotide + Diphosphate | cytoplasm | 2.4.2.11 | - | -
Nicotinate-Nucleotide Adenylyltransferase | ATP + H+ + Nicotinate D-ribonucleotide => Deamino-NAD+ + Diphosphate | cytoplasm | 2.7.7.1, 2.7.7.18 | 1159066.3.588_4.peg | -
NAD synthase (nh3) | ATP + Deamino-NAD+ + Ammonium => AMP + H+ + NAD+ + Diphosphate | cytoplasm | 6.3.1.5, 6.3.5.1 | 1159066.3.791.peg | -
Deamino-NAD+ Nucleotidohydrolase | Deamino-NAD+ + H2O <=> AMP + 2 H+ + Nicotinate D-ribonucleotide | cytoplasm | 3.6.1.9 | WP_025448408.1 | -
Nicotinate-nucleotide dimethylbenzimidazole phosphoribosyltransferase | 5,6-Dimethylbenzimidazole + Nicotinate D-ribonucleotide => N1-(5-Phospho-alpha-D-ribosyl)-5,6-dimethylbenzimidazole + H+ + Nicotinate | cytoplasm | 2.4.2.21 | - | -
nucleotide phosphatase | H+ + Nicotinate + alpha-D-Ribose 1-phosphate <=> Nicotinate D-ribonucleoside + phosphate | cytoplasm | 2.4.2.1 | HMPREF1438_RS03330 or WP_001949649.1 | -
Nicotinate D-Ribonucleotide Phosphohydrolase | H2O + Nicotinate D-ribonucleotide => Nicotinate D-ribonucleoside + phosphate | cytoplasm | 3.1.3.-, 3.1.3.5 | WP_001950188.1 | -
NAD Kinase | ATP + NAD+ => ADP + H+ + NADP+ | cytoplasm | 2.7.1.23 | HMPREF1438_RS07555 | -
NAD kinase (dTTP) | dTTP + NAD+ => dTDP + H+ + NADP+ | cytoplasm | 2.7.1.23 | HMPREF1438_RS07555 | -
quinolinate synthase | Dihydroxyacetone phosphate + Iminoaspartate => 2 H2O + phosphate + quinolinate(2-) | cytoplasm | 4.1.99.- | 1159066.3.1300.peg | -
Nicotinate-Nucleotide Diphosphorylase (Carboxylating) | 2 H+ + 5-Phospho-alpha-D-ribose 1-diphosphate + quinolinate(2-) => CO2 + Nicotinate D-ribonucleotide + Diphosphate | cytoplasm | 2.4.2.19 | 1159066.3.1299.peg | -

Genes: WP_025448408.1, HMPREF1438_RS07555, 1159066.3.791.peg, HMPREF1438_RS07145, HMPREF1438_RS00715, WP_049913471.1, 1159066.3.588_4.peg, 1159066.3.1299.peg, HMPREF1438_RS03330, WP_001949649.1, WP_001950188.1, 1159066.3.1300.peg